Fructose and mannose metabolism - Sphingopyxis macrogoltabida EY-1
KEGG pathway smag00051
Organism: Sphingopyxis macrogoltabida EY-1 (Prokaryotes > Bacteria > Alphaproteobacteria > Sphingopyxis)
Projected from a reference pathway through KEGG orthologs, so not all of it need apply to this organism.
Class: Metabolism > Carbohydrate metabolism

GDP-Man biosynthesis, Fru-6P => GDP-Man (module M01000, complete in this genome):
Step 1: D-Fructose 6-phosphate <=> D-Mannose 6-phosphate. D-Mannose 6-phosphate <=> D-Fructose 6-phosphate (R00772, EC 5.3.1.8). Catalysed by mannose-6-phosphate isomerase: AN936_01670.
Step 2: D-Mannose 6-phosphate <=> D-Mannose 1-phosphate (R01818, EC 5.4.2.8). Catalysed by phosphomannomutase: AN936_20915.
Step 3: D-Mannose 1-phosphate => GDP-mannose. GTP + D-Mannose 1-phosphate <=> Diphosphate + GDP-mannose (R00885, EC 2.7.7.13). Catalysed by mannose-1-phosphate guanylyltransferase: AN936_05595, AN936_09915.

Further reactions:
D-Fructose => D-Fructose 6-phosphate. ATP + D-Fructose <=> ADP + D-Fructose 6-phosphate (R00760, EC 2.7.1.4). Catalysed by fructokinase: AN936_02490, AN936_04185.
D-Fructose 1,6-bisphosphate => D-Fructose 6-phosphate. D-Fructose 1,6-bisphosphate + H2O <=> D-Fructose 6-phosphate + Orthophosphate (R00762, EC 3.1.3.11). Catalysed by fructose-1,6-bisphosphatase II / sedoheptulose-1,7-bisphosphatase: glpX (AN936_19095).
D-Fructose 1,6-bisphosphate <=> D-Glyceraldehyde 3-phosphate. D-Fructose 1,6-bisphosphate <=> Glycerone phosphate + D-Glyceraldehyde 3-phosphate (R01068, EC 4.1.2.13). Catalysed by fructose-bisphosphate aldolase, class I: AN936_09355.
D-Glyceraldehyde 3-phosphate <=> Glycerone phosphate (R01015, EC 5.3.1.1). Catalysed by triosephosphate isomerase (TIM): AN936_07520.
D-Fructose 1-phosphate <=> Glycerone phosphate + D-Glyceraldehyde (R02568, EC 4.1.2.13). Catalysed by fructose-bisphosphate aldolase, class I: AN936_09355.
D-Mannose => D-Mannose 6-phosphate. Protein N(pi)-phospho-L-histidine + D-Mannose <=> Protein histidine + D-Mannose 6-phosphate (R02630, EC 2.7.1.191). Catalysed by mannose PTS system EIIA component: AN936_16650.
D-Sorbitol <=> D-Fructose. D-Sorbitol + NAD+ <=> D-Fructose + NADH + H+ (R00875, EC 1.1.1.-). Catalysed by galactitol 2-dehydrogenase / sorbitol dehydrogenase: AN936_12425.
D-Allose 6-phosphate <=> D-Allulose 6-phosphate (R09030, EC 5.3.1.6). Catalysed by ribose 5-phosphate isomerase B: AN936_10315.

Modules complete in this genome:
GDP-Man biosynthesis, Fru-6P => GDP-Man (M01000)
